AGORA2 Streptococcus agalactiae BSU96: Lysine metabolism
Organism: Streptococcus agalactiae BSU96
5 reactions and 4 genes.

1. Lysine biosynthesis AAA pathway 2/AcetylCoA to Lysine
   N2-Acetyl-L-aminoadipyl-delta-phosphate + Nicotinamide adenine dinucleotide phosphate - reduced -> N2-Acetyl-L-aminoadipate semialdehyde + Nicotinamide adenine dinucleotide phosphate + hydrogenphosphate  (cytosol)
   Genes: SAG0105_RS112390 or WP_000542446.1
   MetaNetX MNXR22677

2. N2-(D-1-carboxylethyl)-L-lysine:NADP+ oxidoreductase (L-lysine-forming)
   Water + Lysopine + Nicotinamide adenine dinucleotide phosphate <-> proton + L-lysine + Nicotinamide adenine dinucleotide phosphate - reduced + Pyruvate  (cytosol)
   Genes: SAG0105_RS118025 or WP_001869147.1

3. dihydrodipicolinate synthase, EC 4.3.3.7
   L-Aspartate 4-semialdehyde + Pyruvate -> 2,3-Dihydrodipicolinate + 2 Water + proton  (cytosol)
   MetaNetX MNXR1557

4. dihydrodipicolinate reductase (NADPH), EC 1.3.1.26
   2,3-Dihydrodipicolinate + proton + Nicotinamide adenine dinucleotide phosphate - reduced -> Nicotinamide adenine dinucleotide phosphate + 2,3,4,5-Tetrahydrodipicolinate  (cytosol)
   MetaNetX MNXR1556

5. 2,3,4,5-Tetrahydrodipicolinate conversion to L-2-Amino-6-oxopimelate (spontaneous)
   Water + proton + 2,3,4,5-Tetrahydrodipicolinate -> L-2-Amino-6-oxopimelate  (cytosol)